Amino Acid Metabolism in an organism or community that the file does not name
Subsystem of MegaModel for ASV10593 from 2 GCFs (ModelSEED/ProjectNotebooks), a genome-scale metabolic model of an organism or community that the file does not name. It holds 3 reactions and 6 genes.
The model file names no subsystems; reactions are grouped by the subsystem or pathway that their identifiers have in BiGG, VMH, KEGG or MetaCyc, so a group may be only a fragment of its pathway.

1. 2-Acetolactate pyruvate-lyase (carboxylating) (ACLS_b), EC 2.2.1.6
   (S)-2-Acetolactate + Thiamine diphosphate <=> Hydroxy ethyl Thiamin diphosphate + Pyruvate  (cytosol)
   Genes: 1175629.3.1788_6.peg
   MetaNetX MNXR70454

2. Pyridoxine biosynthesis glutamine amidotransferase (PLPS), EC 2.4.2.-
   Glyceraldehyde 3-phosphate + L-glutamine + D-ribulose 5-phosphate(2-) => Pyridoxal 5-phosphate + L-glutamate + 3 H2O + H+ + phosphate  (cytosol)
   Genes: Y15_RS0108395
   MetaNetX MNXR79873

3. ornithine transacetylase (ORNTAC), EC 2.3.1.35
   N(2)-acetyl-L-ornithine + L-glutamate <=> N-acetyl-L-glutamate(2-) + Ornithine  (cytosol)
   Genes: 1175629.3.126_17.peg or 1175629.3.1429_17.peg or 1175629.3.1598_17.peg or 1175629.3.765_17.peg
   MetaNetX MNXR32051